Methane metabolism - Mycoplasmopsis canis LV
KEGG pathway mcas00680
Organism: Mycoplasmopsis canis LV (Prokaryotes > Bacteria > Mycoplasmatota > Mycoplasmopsis)
Genes are placed on KEGG's reference pathway by orthology. The organism may not use every step.
Class: Metabolism > Energy metabolism

Formaldehyde assimilation, ribulose monophosphate pathway (module M00345, partly present):
1. D-Ribulose 5-phosphate + Formaldehyde => D-arabino-Hex-3-ulose 6-phosphate. Reaction R05338. No gene is listed for this step.
2. D-arabino-Hex-3-ulose 6-phosphate => D-Fructose 6-phosphate. Reaction R05339. No gene is listed for this step.
3. D-Fructose 6-phosphate => D-Fructose 1,6-bisphosphate. ATP + D-Fructose 6-phosphate <=> ADP + D-Fructose 1,6-bisphosphate (R00756, EC 2.7.1.11). Catalysed by 6-phosphofructokinase 1: AAW50_00205.
4. D-Fructose 1,6-bisphosphate <=> D-Glyceraldehyde 3-phosphate. D-Fructose 1,6-bisphosphate <=> Glycerone phosphate + D-Glyceraldehyde 3-phosphate (R01068, EC 4.1.2.13). Catalysed by fructose-bisphosphate aldolase, class II: AAW50_02045.

Further reactions:
Glycine => L-Serine. 5,10-Methylenetetrahydrofolate + Glycine + H2O <=> Tetrahydrofolate + L-Serine (R00945, EC 2.1.2.1). Catalysed by glycine hydroxymethyltransferase: glyA (AAW50_00865).
2-Phospho-D-glycerate <=> Phosphoenolpyruvate. 2-Phospho-D-glycerate <=> Phosphoenolpyruvate + H2O (R00658, EC 4.2.1.11). Catalysed by enolase 1/2/3: AAW50_00145.
Acetate <=> Acetyl phosphate. ATP + Acetate <=> ADP + Acetyl phosphate (R00315, EC 2.7.2.1). Catalysed by acetate kinase: AAW50_02160.
L-Serine => 5,10-Methylenetetrahydromethanopterin. L-Serine + 5,6,7,8-Tetrahydromethanopterin <=> 5,10-Methylenetetrahydromethanopterin + Glycine + H2O (R09099, EC 2.1.2.1). Catalysed by glycine hydroxymethyltransferase: glyA.
2-Phospho-D-glycerate <=> 3-Phospho-D-glycerate (R01518, EC 5.4.2.12). Catalysed by 2,3-bisphosphoglycerate-independent phosphoglycerate mutase: AAW50_01280.
